# De Novo Triacylglycerol Biosynthesis TG(18:0/14:1(9Z)/20:1(11Z)) (PW134780)

Organism: Mus musculus
Category: Metabolic
Propagated by homology from PW019278

## Summary
A triglyceride (TG, triacylglycerol, TAG, or triacylglyceride) is an ester derived from glycerol and three fatty acids. Triglycerides are the main constituents of body fat in humans and other animals, as well as vegetable fat. They are also present in the blood to enable the bidirectional transference of adipose fat and blood glucose from the liver, and are a major component of human skin oils. (Wikipedia) De novo biosynthesis of triglycerides is also known as the phosphatidic acid pathway, and it is mainly associated with the liver and adipose tissue. All membrane-localized enzymes are coloured dark green in the image. First, dihydroxyacetone phosphate (or glycerone phosphate) from glycolysis is used by the cytosolic enzyme glycerol-3-phosphate dehydrogenase [NAD(+)] to synthesize sn-glycerol 3-phosphate. Second, the mitochondrial outer membrane enzyme glycerol-3-phosphate acyltransferase esterifies an acyl-group to the sn-1 position of sn-glycerol 3-phosphate to form 1-acyl-sn-glycerol 3-phosphate (lysophosphatidic acid or LPA). The next three steps are localized to the endoplasmic reticulum membrane. The enzyme 1-acyl-sn-glycerol-3-phosphate acyltransferase converts LPA into phosphatidic acid (1,2-diacyl-sn-glycerol 3-phosphate) by esterifying an acyl-group to the sn-2 position of the glycerol backbone. Next, magnesium-dependent phosphatidate phosphatase catalyzes the conversion of phosphatidic acid into diacylglycerol. Last, the enzyme diacylglycerol O-acyltransferase synthesizes triacylglycerol from diacylglycerol and a fatty acyl-CoA.

## Reactions among these elements
1. Dihydroxyacetone phosphate + NADH => Glycerol 3-phosphate + NAD; catalysed by Glycerol-3-phosphate dehydrogenase [NAD(+)], cytoplasmic (Gpd1)
2. Stearoyl-CoA + Glycerol 3-phosphate => Coenzyme A + LysoPA(18:0/0:0); catalysed by Glycerol-3-phosphate acyltransferase (Gpam), glycerol-3-phosphate acyltransferase
3. LysoPA(18:0/0:0) + Myristoleoyl-CoA => Coenzyme A + PA(18:0/14:1(9Z)); catalysed by 1-Acyl-sn-glycerol-3-phosphate acyltransferase
4. PA(18:0/14:1(9Z)) + Water => DG(18:0/14:1(9Z)/0:0) + Phosphate; catalysed by Phosphatidate phosphatase
5. DG(18:0/14:1(9Z)/0:0) + Gondoyl-CoA => TG(18:0/14:1(9Z)/20:1(11Z)) + Coenzyme A; catalysed by Diacylglycerol O-acyltransferase

## Proteins
Glycerol-3-phosphate dehydrogenase [NAD(+)], cytoplasmic (Gpd1, P13707)

## Metabolites
Coenzyme A; DG(18:0/14:1(9Z)/0:0); Dihydroxyacetone phosphate; Glycerol 3-phosphate; Gondoyl-CoA; Hydrogen Ion; LysoPA(18:0/0:0); Myristoleoyl-CoA; NAD; NADH; PA(18:0/14:1(9Z)); Phosphate; Stearoyl-CoA; TG(18:0/14:1(9Z)/20:1(11Z)); Water